Fatty acid oxidation in Escherichia coli O104 H4 str TY 2482
Subsystem of AGORA2 Escherichia coli O104 H4 str TY 2482, a genome-scale metabolic model of Escherichia coli O104 H4 str TY 2482, version 2.01. It holds 10 reactions and 7 genes.

1. acetyl-CoA C-acyltransferase (butanoyl-CoA) (r) (ACACT2r), EC 2.3.1.16
   Acetyl-CoA + Butanoyl-CoA <=> 3-Oxohexanoyl-CoA + CoA  (cytosol)
   Genes: (ECTY_RS0102365 or ECTY_RS0122235) or (ECTY_RS0103590 or ECTY_RS0122235 or ECTY_RS0102365)
   MetaNetX MNXR343

2. acetyl-CoA C-acyltransferase (hexanoyl-CoA) (r) (ACACT3r), EC 2.3.1.16
   Acetyl-CoA + Hexanoyl-CoA (n-C6:0CoA) <=> 3-Oxooctanoyl-CoA + CoA  (cytosol)
   Genes: ECTY_RS0102365 or ECTY_RS0122235
   MetaNetX MNXR344

3. acetyl-CoA C-acyltransferase (octanoyl-CoA) (r) (ACACT4r), EC 2.3.1.16
   Acetyl-CoA + Octanoyl-CoA (n-C8:0CoA) <=> 3-Oxodecanoyl-CoA + CoA  (cytosol)
   Genes: ECTY_RS0122235 or ECTY_RS0102365
   MetaNetX MNXR345

4. acetyl-CoA C-acyltransferase (decanoyl-CoA) (r) (ACACT5r), EC 2.3.1.16
   Acetyl-CoA + Decanoyl-CoA (n-C10:0CoA) <=> 3-Oxododecanoyl-CoA + CoA  (cytosol)
   Genes: ECTY_RS0122235 or ECTY_RS0102365
   MetaNetX MNXR346

5. acetyl-CoA C-acyltransferase (dodecanoyl-CoA) (r) (ACACT6r), EC 2.3.1.16
   Acetyl-CoA + Dodecanoyl-CoA (n-C12:0CoA) <=> 3-Oxotetradecanoyl-CoA + CoA  (cytosol)
   Genes: ECTY_RS0122235 or ECTY_RS0102365
   MetaNetX MNXR347

6. acetyl-CoA C-acyltransferase (tetradecanoyl-CoA) (r) (ACACT7r), EC 2.3.1.16
   Acetyl-CoA + Tetradecanoyl-CoA (n-C14:0CoA) <=> 3-oxopalmitoyl-CoA(4-) + CoA  (cytosol)
   Genes: ECTY_RS0122235 or ECTY_RS0102365
   MetaNetX MNXR348

7. Acetyl Coenzyme A Acp Transacylase (ACOATA), EC 2.3.1.38
   acyl carrier protein + Acetyl-CoA <=> Acetyl-ACP + CoA  (cytosol)
   Genes: ECTY_RS0105670 and ECTY_RS0105690
   MetaNetX MNXR35617

8. Butyrobetainyl-CoA conversion to crotonobetainyl-CoA (BBTCOAOX)
   gamma-butyrobetainyl-CoA + NAD+ <=> crotonobetainyl-CoA + H+ + NADH  (cytosol)

9. crotonobetainyl-CoA: carnitine CoA transferase (CRNCBCT), EC 2.8.3.21
   L-Carnitine + crotonobetainyl-CoA <=> L-Carnitinyl-CoA + crotonobetaine  (cytosol)
   Genes: ECTY_RS0126250
   MetaNetX MNXR94174

10. Malonyl Coenzyme A-Acp Transacylase (MCOATA), EC 2.3.1.85
   acyl carrier protein + Malonyl-CoA <=> CoA + Malonyl-[acyl-carrier protein]  (cytosol)
   Genes: ECTY_RS0105675
   MetaNetX MNXR35619

Genes: ECTY_RS0102365, ECTY_RS0122235, ECTY_RS0103590, ECTY_RS0105670, ECTY_RS0105690, ECTY_RS0126250, ECTY_RS0105675